Pathway: Bacterial secretion system - Sinorhizobium meliloti BL225C
KEGG pathway smq03070
Organism: Sinorhizobium meliloti BL225C (Prokaryotes > Bacteria > Alphaproteobacteria > Sinorhizobium)
Genes are placed on KEGG's reference pathway by orthology. The organism may not use every step.
Only part of this genome's gene assignments is listed here.
Class: Environmental Information Processing > Membrane transport

[Genes]
* SinmeB_1069: preprotein translocase, SecG subunit [K03075]
* SinmeB_0723: type I secretion membrane fusion protein, HlyD family [K11003]
* SinmeB_0722: Peptide-transporting ATPase [K11004]
* SinmeB_0189: protein-export membrane protein SecD [K12257]
* SinmeB_1146: type I secretion outer membrane protein, TolC family [K12340]
